One subsystem of Path2Models BMID000000142418, a genome-scale metabolic model of Helicobacter cetorum (strain ATCC BAA-540 / MIT 99-5656): 1 reaction and 1 gene.
The model assigns no subsystems; reactions are grouped by the KEGG pathway of their KEGG reaction, so a group may be only a fragment of its pathway. Arrows are two-way because the pipeline did not curate directions.

1. sedoheptulose-7-phosphate:D-glyceraldehyde-3-phosphate glycolaldehydetransferase, EC 2.2.1.-, 2.2.1.1
   sedoheptulose 7-phosphate(2-) + 1-deoxy-1-imino-D-erythrose 4-phosphate <-> 3-amino-3-deoxy-D-fructose 6-phosphate + D-ribose 5-phosphate  (intracellular)
   Genes: HCD_06445

Subsystem: Biosynthesis of ansamycins